Pathway: O-Antigen nucleotide sugar biosynthesis - Sphingopyxis sp. BSN-002
KEGG pathway spbs00541
Organism: Sphingopyxis sp. BSN-002 (Prokaryotes > Bacteria > Alphaproteobacteria > Sphingopyxis)
Projected from a reference pathway through KEGG orthologs, so not all of it need apply to this organism.
Class: Metabolism > Glycan biosynthesis and metabolism

[UDP-ManNAcA biosynthesis, UDP-GlcNAc => UDP-ManNAcA (module M01014, complete in this genome)]
1) UDP-N-acetyl-alpha-D-glucosamine <=> UDP-N-acetyl-D-mannosamine (R00420, EC 5.1.3.14). Catalysed by UDP-N-acetylglucosamine 2-epimerase (non-hydrolysing): wecB (L7H23_03880).
2) UDP-N-acetyl-D-mannosamine => UDP-N-acetyl-D-mannosaminouronate. UDP-N-acetyl-D-mannosamine + 2 NAD+ + H2O <=> UDP-N-acetyl-D-mannosaminouronate + 2 NADH + 2 H+ (R03317, EC 1.1.1.336). Catalysed by UDP-N-acetyl-D-mannosaminuronic acid dehydrogenase: wecC (L7H23_03885).

[UDP-GalNAcA biosynthesis, UDP-GlcNAc => UDP-GalNAcA (module M01036, partly present)]
1) UDP-N-acetyl-alpha-D-glucosamine => UDP-N-acetyl-2-amino-2-deoxy-D-glucuronate. UDP-N-acetyl-alpha-D-glucosamine + 2 NAD+ + H2O <=> UDP-N-acetyl-2-amino-2-deoxy-D-glucuronate + 2 NADH + 2 H+ (R00421, EC 1.1.1.136). Catalysed by UDP-N-acetyl-D-glucosamine/UDP-N-acetyl-D-galactosamine dehydrogenase: tviB (L7H23_03845).
2) UDP-N-acetyl-2-amino-2-deoxy-D-glucuronate <=> UDP-N-acetyl-D-galactosaminuronic acid. Reaction R08706. No gene is listed for this step.
3) From the substrate of step 1: UDP-N-acetyl-alpha-D-glucosamine => UDP-N-acetyl-D-galactosamine. Reaction R00418. No gene is listed for this step.
4) UDP-N-acetyl-D-galactosamine => UDP-N-acetyl-D-galactosaminuronic acid. UDP-N-acetyl-D-galactosamine + 2 NAD+ + H2O <=> UDP-N-acetyl-D-galactosaminuronic acid + 2 NADH + 2 H+ (R06894, EC 1.1.1.-). Catalysed by UDP-N-acetyl-D-glucosamine/UDP-N-acetyl-D-galactosamine dehydrogenase: tviB.

[Further reactions]
- UDP-N-acetyl-alpha-D-glucosamine => UDP-2-acetamido-4-dehydro-2,6-dideoxyglucose. UDP-N-acetyl-alpha-D-glucosamine <=> UDP-2-acetamido-4-dehydro-2,6-dideoxyglucose + H2O (R10266, EC 4.2.1.135). Catalysed by UDP-N-acetylglucosamine 4,6-dehydratase: L7H23_03795.
- UDP-glucose => UDP-glucuronate. UDP-glucose + H2O + 2 NAD+ <=> UDP-glucuronate + 2 NADH + 2 H+ (R00286, EC 1.1.1.22). Catalysed by UDPglucose 6-dehydrogenase: L7H23_03750.
- D-Mannose 1-phosphate <=> GDP-mannose. GTP + D-Mannose 1-phosphate <=> Diphosphate + GDP-mannose (R00885, EC 2.7.7.13). Catalysed by mannose-1-phosphate guanylyltransferase: L7H23_00235.
- D-Glucose 1-phosphate <=> UDP-glucose. UTP + D-Glucose 1-phosphate <=> Diphosphate + UDP-glucose (R00289, EC 2.7.7.9). Catalysed by UTP--glucose-1-phosphate uridylyltransferase: galU (L7H23_07615).
- N-Acetyl-alpha-D-glucosamine 1-phosphate => UDP-N-acetyl-alpha-D-glucosamine. UTP + N-Acetyl-alpha-D-glucosamine 1-phosphate <=> Diphosphate + UDP-N-acetyl-alpha-D-glucosamine (R00416, EC 2.7.7.23). Catalysed by bifunctional UDP-N-acetylglucosamine pyrophosphorylase / glucosamine-1-phosphate N-acetyltransferase: glmU (L7H23_00445).

[Modules complete in this genome]
- UDP-ManNAcA biosynthesis, UDP-GlcNAc => UDP-ManNAcA (M01014)
